One subsystem of Gut microbiome atlas model msp_1168, a genome-scale metabolic model of Peptoniphilus harei (metagenomic species pangenome msp_1168): 3 reactions.
The model file names no subsystems; reactions are grouped by the subsystem or pathway that their identifiers have in BiGG, VMH, KEGG or MetaCyc, so a group may be only a fragment of its pathway.

1. 2-Hydroxy-6-oxoocta-2,4,7-trienoate formylhydrolase, EC 3.7.1.9
   H2O + 2-Hydroxy-6-oxoocta-2,4,7-trienoate → H+ + Acrylate + Oxopent-4-enoate  (cytosol)

2. rxn03799, EC 2.8.3.12
   Acetyl-CoA + Acrylate ⇌ Acetate + Acrylyl-CoA  (cytosol)

3. AMID5, EC 3.5.1.4
   H2O + Acrylamide → NH3 + Acrylate  (cytosol)

Subsystem: Styrene degradation